One subsystem of E_coli_IAI1 (behzadk/ParaGEM), a genome-scale metabolic model of an organism or community that the file does not name: 12 reactions and 14 genes.
The model file names no subsystems; reactions are grouped by the subsystem or pathway that their identifiers have in BiGG, VMH, KEGG or MetaCyc, so a group may be only a fragment of its pathway.

- D-Glucose 6-phosphate + NADP+ ⇌ 6-phospho-D-glucono-1,5-lactone + H+ + NADPH in the cytosol. Glucose 6-phosphate dehydrogenase (EC 1.1.1.49), encoded by CAQ98778_1.
- 6-phospho-D-glucono-1,5-lactone + H2O → 6-Phospho-D-gluconate + H+ in the cytosol. 6-phosphogluconolactonase (EC 3.1.1.31), encoded by CAQ97602_1.
- 6-Phospho-D-gluconate → 2-Dehydro-3-deoxy-D-gluconate 6-phosphate + H2O in the cytosol. 6-phosphogluconate dehydratase (EC 4.2.1.12), encoded by CAQ98777_1.
- 2-Dehydro-3-deoxy-D-gluconate 6-phosphate → Glyceraldehyde 3-phosphate + Pyruvate in the cytosol. 2-dehydro-3-deoxy-phosphogluconate aldolase (EC 4.1.2.55), encoded by CAQ98776_1.
- Glyceraldehyde 3-phosphate + Sedoheptulose 7-phosphate ⇌ D-Erythrose 4-phosphate + D-Fructose 6-phosphate in the cytosol. Transaldolase (EC 2.2.1.2), encoded by CAQ96900_1 or CAQ99352_1.
- Sedoheptulose 1,7-bisphosphate ⇌ Dihydroxyacetone phosphate + D-Erythrose 4-phosphate in the cytosol. Sedoheptulose 1,7-bisphosphate D-glyceraldehyde-3-phosphate-lyase (EC 4.1.2.13), encoded by CAQ99860_1.
- D-Erythrose 4-phosphate + D-Xylulose 5-phosphate ⇌ D-Fructose 6-phosphate + Glyceraldehyde 3-phosphate in the cytosol. Transketolase (EC 2.2.1.1), encoded by CAQ99353_1 or CAQ99875_1.
- Alpha-D-Ribose 5-phosphate + D-Xylulose 5-phosphate ⇌ Glyceraldehyde 3-phosphate + Sedoheptulose 7-phosphate in the cytosol. Transketolase (EC 2.2.1.1), encoded by CAQ99353_1 or CAQ99875_1.
- ATP + Sedoheptulose 7-phosphate → ADP + H+ + Sedoheptulose 1,7-bisphosphate in the cytosol. Phosphofructokinase (s7p) (EC 2.7.1.11), encoded by CAR00892_1.
- 6-Phospho-D-gluconate + NADP+ → CO2 + NADPH + D-Ribulose 5-phosphate in the cytosol. Phosphogluconate dehydrogenase (EC 1.1.1.44), encoded by CAQ98957_1.
- D-Ribulose 5-phosphate ⇌ D-Xylulose 5-phosphate in the cytosol. Ribulose 5-phosphate 3-epimerase (EC 5.1.3.1), encoded by CAR00325_1.
- Alpha-D-Ribose 5-phosphate ⇌ D-Ribulose 5-phosphate in the cytosol. Ribose-5-phosphate isomerase (EC 5.3.1.6), encoded by CAQ99849_1 or CAR01066_1.

Subsystem: Pentose phosphate pathway